A KEGG organism pathway
Organism: Corynebacterium glutamicum SCgG2 (Prokaryotes > Bacteria > Actinomycetota > Corynebacterium)
Projected from a reference pathway through KEGG orthologs, so not all of it need apply to this organism.

Reactions:
- Dolichyl phosphate D-mannose + [Protein]-L-serine <=> Dolichyl phosphate + G13027 (R07620, EC 2.4.1.109). Catalysed by dolichyl-phosphate-mannose-protein mannosyltransferase: C629_05360.

The pathway described above: Other types of O-glycan biosynthesis - Corynebacterium glutamicum SCgG2
KEGG pathway cgg00514
Class: Metabolism > Glycan biosynthesis and metabolism
